One subsystem of SRR22360824_bin.10 (ParkinsonLab/Chicken_microbiome), a genome-scale metabolic model of an organism or community that the file does not name: 17 reactions and 2 genes.

- H2O + AMP => Phosphate + Adenosine in the cytosol. Adenosine 5'-monophosphate phosphohydrolase (EC 3.1.3.5), encoded by k141_96373_1563_820.
- H2O + CMP => Phosphate + Cytidine in the cytosol. Cytidine-5'-monophosphate phosphohydrolase (EC 3.1.3.5), encoded by k141_96373_1563_820.
- ATP + NH3 + UTP => Phosphate + 2 H+ + ADP + CTP in the cytosol. UTP:ammonia ligase(ADP-forming) (EC 6.3.4.2), encoded by k141_86337_1_1368.
- H2O + ATP + UTP + L-Glutamine => Phosphate + 2 H+ + ADP + L-Glutamate + CTP in the cytosol. UTP:L-glutamine amido-ligase (ADP-forming) (EC 6.3.4.2), encoded by k141_86337_1_1368.
- H2O + UMP => Phosphate + Uridine in the cytosol. Uridine 5'-monophosphate phosphohydrolase (EC 3.1.3.5), encoded by k141_96373_1563_820.
- H2O + IMP => Phosphate + Inosine in the cytosol. Inosine 5'-monophosphate phosphohydrolase (EC 3.1.3.5), encoded by k141_96373_1563_820.
- H2O + GMP => Phosphate + Guanosine in the cytosol. Guanosine 5'-monophosphate phosphohydrolase (EC 3.1.3.5), encoded by k141_96373_1563_820.
- H2O + dTMP => Phosphate + Thymidine in the cytosol. Thymidylate 5'-phosphohydrolase (EC 3.1.3.5), encoded by k141_96373_1563_820.
- H2O + dCMP => Phosphate + Deoxycytidine in the cytosol. 2'-Deoxycytidine 5'-monophosphate phosphohydrolase (EC 3.1.3.5), encoded by k141_96373_1563_820.
- H2O + dGMP => Phosphate + Deoxyguanosine in the cytosol. 2'-Deoxyguanosine 5'-monophosphate phosphohydrolase (EC 3.1.3.5), encoded by k141_96373_1563_820.
- H2O + dAMP => Phosphate + Deoxyadenosine in the cytosol. 2'-Deoxyadenosine 5'-monophosphate phosphohydrolase (EC 3.1.3.5), encoded by k141_96373_1563_820.
- H2O + dUMP => Phosphate + Deoxyuridine in the cytosol. 2'-Deoxyuridine 5'-monophosphate phosphohydrolase (EC 3.1.3.5), encoded by k141_96373_1563_820.
- H2O + Nicotinamide ribonucleotide => Phosphate + N-Ribosylnicotinamide in the cytosol. Nicotinamide ribonucleotide phosphohydrolase (EC 3.1.3.5), encoded by k141_96373_1563_820.
- H2O + XMP => Phosphate + Xanthosine in the cytosol. Xanthosine 5'-phosphate phosphohydrolase (EC 3.1.3.5), encoded by k141_96373_1563_820.
- H2O + Nicotinate ribonucleotide => Phosphate + Nicotinate D-ribonucleoside in the cytosol. Nicotinate D-ribonucleotide phosphohydrolase (EC 3.1.3.5), encoded by k141_96373_1563_820.
- H2O + 5'-Ribonucleotide => Phosphate + H+ + Ribonucleoside in the cytosol. 5'-ribonucleotide phosphohydrolase (EC 3.1.3.5), encoded by k141_96373_1563_820.
- H2O + dIMP => Phosphate + Deoxyinosine in the cytosol. 5'-nucleotidase (dIMP) (EC 3.1.3.5), encoded by k141_96373_1563_820.

Genes: k141_96373_1563_820, k141_86337_1_1368

Subsystem: UTP and CTP dephosphorylation I